AGORA2 Escherichia coli P0304816 3: Fructose and mannose metabolism
Organism: Escherichia coli P0304816 3
18 reactions and 20 genes.

1. D-Fructose 1-Phosphate D-Glyceraldehyde-3-Phosphate-Lyase, EC 4.1.2.13
   D-Fructose 1-phosphate ⇌ Dihydroxyacetone phosphate + D-Glyceraldehyde  (cytosol)
   Genes: ECP03048163_RS16255

2. L-fuculose 1-phosphate aldolase, EC 4.1.2.17
   L-Fuculose 1-phosphate ⇌ Dihydroxyacetone phosphate + (S)-lactaldehyde  (cytosol)
   Genes: ECP03048163_RS15215

3. Rhamnulose-1-phosphate aldolase, EC 4.1.2.19
   L-Rhamnulose 1-phosphate ⇌ Dihydroxyacetone phosphate + (S)-lactaldehyde  (cytosol)
   Genes: ECP03048163_RS21415

4. L-fucose isomerase, EC 5.3.1.25
   L-fucose ⇌ L-fuculose  (cytosol)
   Genes: ECP03048163_RS15225

5. L-fuculokinase, EC 2.7.1.51
   ATP + L-fuculose → ADP + L-Fuculose 1-phosphate + H+  (cytosol)
   Genes: ECP03048163_RS15230

6. Hexokinase (D-Mannose:ATP), EC 2.7.1.1, 2.7.1.7
   ATP + D-Mannose → ADP + H+ + D-Mannose 6-phosphate  (cytosol)

7. Mannose-6-Phosphate Isomerase, EC 5.3.1.8
   D-Mannose 6-phosphate ⇌ D-Fructose 6-phosphate  (cytosol)
   Genes: ECP03048163_RS10095 or ECP03048163_RS11535 or ECP03048163_RS11635

8. mannitol-1-phosphate 5-dehydrogenase, EC 1.1.1.17
   D-Mannitol 1-phosphate + NAD+ ⇌ D-Fructose 6-phosphate + H+ + NADH  (cytosol)
   Genes: ECP03048163_RS19805

9. sorbitol-6-phosphate dehydrogenase, EC 1.1.1.140
   NAD+ + D-Sorbitol 6-phosphate ⇌ D-Fructose 6-phosphate + H+ + NADH  (cytosol)
   Genes: ECP03048163_RS14700

10. Phosphomannomutase, EC 5.4.2.8
   D-Mannose 1-phosphate ⇌ D-Mannose 6-phosphate  (cytosol)
   Genes: ECP03048163_RS11630 or ECP03048163_RS11525

11. Mannose-1-Phosphate Guanylyltransferase (GDP), EC 2.7.7.22
   GDP + H+ + D-Mannose 1-phosphate → GDP-alpha-D-mannose(2-) + phosphate  (cytosol)
   Genes: ECP03048163_RS11535 or ECP03048163_RS11635

12. GDP-D-Mannose Dehydratase, EC 4.2.1.47
   GDP-alpha-D-mannose(2-) → GDP-4-dehydro-6-deoxy-alpha-D-mannose(2-) + H2O  (cytosol)
   Genes: ECP03048163_RS11550 or ECP03048163_RS11655

13. GDP-L-Fucose Synthase, EC 1.1.1.271
   GDP-4-dehydro-6-deoxy-alpha-D-mannose(2-) + H+ + NADPH → GDP-L-fucose(2-) + NADP+  (cytosol)
   Genes: ECP03048163_RS11545 or ECP03048163_RS11650

14. Alpha-galactosidase (EC 3.2.1.22)
   H2O + mannotriose (beta-1,4) ⇌ D-Galactose + Melibiose  (cytosol)
   Genes: ECP03048163_RS22550

15. L-rhamnose isomerase, EC 5.3.1.14
   L-Rhamnose ⇌ L-Rhamnulose  (cytosol)
   Genes: ECP03048163_RS21420

16. rhamnulokinase, EC 2.7.1.5
   ATP + L-Rhamnulose → ADP + H+ + L-Rhamnulose 1-phosphate  (cytosol)
   Genes: ECP03048163_RS21425

17. xylose isomerase, EC 5.3.1.5
   D-glucose ⇌ D-Fructose  (cytosol)
   Genes: ECP03048163_RS19605

18. Hexokinase (D-Fructose:ATP), EC 2.7.1.1, 2.7.1.4
   ATP + D-Fructose → ADP + D-Fructose 6-phosphate + H+  (cytosol)

Genes: ECP03048163_RS16255, ECP03048163_RS15225, ECP03048163_RS15230, ECP03048163_RS15215, ECP03048163_RS11545, ECP03048163_RS11650, ECP03048163_RS11550, ECP03048163_RS11655, ECP03048163_RS19805, ECP03048163_RS11535, ECP03048163_RS11635, ECP03048163_RS10095, ECP03048163_RS22550, ECP03048163_RS11630, ECP03048163_RS11525, ECP03048163_RS21420, ECP03048163_RS21425, ECP03048163_RS21415, ECP03048163_RS14700, ECP03048163_RS19605